Phosphatidylethanolamine Biosynthesis PE(24:0/24:0) (SMP0082671, PW083689)

Organism: Bos taurus
Category: Metabolite Pathway / Metabolic
Propagated by homology from SMP0015865

Summary
Phosphatidylethanolamines (PE) are a class of phospholipids that incorporate a phosphoric acid headgroup into a diacylglycerol backbone. They are the second most abundant phospholipid in eukaryotic cell membranes, and contrary to phosphatidylcholine, it is concentrated with phosphatidylserine in the cell membrane's inner leaflet. In the visualization, all enzymes that are dark green in colour are membrane-localized. The first pathway synthesizes phosphatidylethanolamine from ethanolamine via the Kennedy pathway. First, the cytosol-localized enzyme choline/ethanolamine kinase catalyzes the conversion of choline into phosphocholine. Second, choline-phosphate cytidylyltransferase, localized to the endoplasmic reticulum membrane, catalyzes the conversion of phosphocholine to CDP-choline. Last, choline/ethanolaminephosphotransferase catalyzes phosphatidylcholine biosynthesis from CDP-choline. It requires either magnesium or manganese ions as cofactors. Phosphatidylethanolamine is also synthesized from phosphatidylserine at the mitochondrial inner membrane by phosphatidylserine decarboxylase. Phosphatidylserine, itself, is synthesized using a base-exchange reaction with phosphatidylcholine. This reaction is catalyzed by phosphatidylserine synthase which is located in the endoplasmic reticulum membrane.

Reactions and transport
1. PC(24:0/24:0) + L-Serine => PS(24:0/24:0) + Choline; enzyme: Phosphatidylserine synthase 1 (PTDSS1); EC 2.7.8.-
2. Transport: PS(24:0/24:0) [Endoplasmic Reticulum Membrane] => PS(24:0/24:0) [Mitochondrial Inner Membrane]
3. PS(24:0/24:0) => PE(24:0/24:0) + Carbon dioxide; enzyme: Phosphatidylserine decarboxylase proenzyme, mitochondrial (PISD)
4. Transport: PE(24:0/24:0) [Endoplasmic Reticulum Membrane] => PE(24:0/24:0) [Mitochondrial Inner Membrane]
5. Ethanolamine + Adenosine triphosphate => Adenosine diphosphate + Hydrogen Ion + O-Phosphoethanolamine; enzyme: Choline kinase alpha (CHKA); EC 2.7.1.82
6. Cytidine triphosphate + O-Phosphoethanolamine => CDP-Ethanolamine + Pyrophosphate; enzyme: Ethanolamine-phosphate cytidylyltransferase (PCYT2); EC 2.7.7.14
7. CDP-Ethanolamine + DG(24:0/24:0/0:0) => Cytidine monophosphate + PE(24:0/24:0); enzyme: Ethanolaminephosphotransferase 1 (SELENOI)

Linked pathways
Phosphatidylcholine Biosynthesis via PC(24:0/24:0)

Proteins
Phosphatidylserine decarboxylase proenzyme, mitochondrial (PISD, Q58DH2); Ethanolamine-phosphate cytidylyltransferase (PCYT2, Q5EA75); Choline kinase alpha (CHKA, F1MI39); Phosphatidylserine synthase 1 (PTDSS1, Q2KHY9); Ethanolaminephosphotransferase 1 (SELENOI, Q17QM4)

Metabolites
Adenosine diphosphate; Adenosine triphosphate; CDP-Ethanolamine; Carbon dioxide; Choline; Cytidine monophosphate; Cytidine triphosphate; DG(24:0/24:0/0:0); Ethanolamine; Hydrogen Ion; L-Serine; O-Phosphoethanolamine; PC(24:0/24:0); PE(24:0/24:0); PS(24:0/24:0); Pyrophosphate

References
PMID 19393038, PMID 16305752, PMID 6859873